Pathway: Pinene, camphor and geraniol degradation - Salmonella enterica subsp. enterica serovar Typhimurium 14028S
KEGG pathway seo00907
Organism: Salmonella enterica subsp. enterica serovar Typhimurium 14028S (Prokaryotes > Bacteria > Enterobacteria > Salmonella)
Projected from a reference pathway through KEGG orthologs, so not all of it need apply to this organism.
Class: Metabolism > Metabolism of terpenoids and polyketides

Reactions
Geraniol => Geranial. Geraniol + NADP+ <=> Geranial + NADPH + H+ (R03581, EC 1.1.1.183). Catalysed by alcohol/geraniol dehydrogenase (NADP+): yjgB (STM14_5383).
7-Methyl-3-oxo-6-octenoyl-CoA => 5-Methylhex-4-enoyl-CoA. 7-Methyl-3-oxo-6-octenoyl-CoA + CoA <=> 5-Methylhex-4-enoyl-CoA + Acetyl-CoA (R08091, EC 2.3.1.16). Catalysed by acetyl-CoA acyltransferase: fadI (STM14_2938), fadA (STM14_4788).
(2E)-5-Methylhexa-2,4-dienoyl-CoA => 3-Hydroxy-5-methylhex-4-enoyl-CoA. (2E)-5-Methylhexa-2,4-dienoyl-CoA + H2O <=> 3-Hydroxy-5-methylhex-4-enoyl-CoA (R08093, EC 4.2.1.17). Catalysed by 3-hydroxyacyl-CoA dehydrogenase / enoyl-CoA hydratase / 3-hydroxybutyryl-CoA epimerase: fadJ (STM14_2937); 3-hydroxyacyl-CoA dehydrogenase / enoyl-CoA hydratase / 3-hydroxybutyryl-CoA epimerase / enoyl-CoA isomerase: fadB (STM14_4789).
3-Hydroxy-5-methylhex-4-enoyl-CoA => 5-Methyl-3-oxo-4-hexenoyl-CoA. 3-Hydroxy-5-methylhex-4-enoyl-CoA + NAD+ <=> 5-Methyl-3-oxo-4-hexenoyl-CoA + NADH + H+ (R08094, EC 1.1.1.35). Catalysed by 3-hydroxyacyl-CoA dehydrogenase / enoyl-CoA hydratase / 3-hydroxybutyryl-CoA epimerase: fadJ; 3-hydroxyacyl-CoA dehydrogenase / enoyl-CoA hydratase / 3-hydroxybutyryl-CoA epimerase / enoyl-CoA isomerase: fadB.
5-Methyl-3-oxo-4-hexenoyl-CoA => 3-Methylcrotonyl-CoA. 5-Methyl-3-oxo-4-hexenoyl-CoA + CoA <=> 3-Methylcrotonyl-CoA + Acetyl-CoA (R08095, EC 2.3.1.16). Catalysed by acetyl-CoA acyltransferase: fadI, fadA.
cis-2-Methyl-5-isopropylhexa-2,5-dienoyl-CoA => 3-Hydroxy-2,6-dimethyl-5-methylene-heptanoyl-CoA. cis-2-Methyl-5-isopropylhexa-2,5-dienoyl-CoA + H2O <=> 3-Hydroxy-2,6-dimethyl-5-methylene-heptanoyl-CoA (R06411, EC 4.2.1.17). Catalysed by 3-hydroxyacyl-CoA dehydrogenase / enoyl-CoA hydratase / 3-hydroxybutyryl-CoA epimerase: fadJ; 3-hydroxyacyl-CoA dehydrogenase / enoyl-CoA hydratase / 3-hydroxybutyryl-CoA epimerase / enoyl-CoA isomerase: fadB.
trans-2-Methyl-5-isopropylhexa-2,5-dienoyl-CoA => 3-Hydroxy-2,6-dimethyl-5-methylene-heptanoyl-CoA. trans-2-Methyl-5-isopropylhexa-2,5-dienoyl-CoA + H2O <=> 3-Hydroxy-2,6-dimethyl-5-methylene-heptanoyl-CoA (R06412, EC 4.2.1.17). Catalysed by 3-hydroxyacyl-CoA dehydrogenase / enoyl-CoA hydratase / 3-hydroxybutyryl-CoA epimerase: fadJ; 3-hydroxyacyl-CoA dehydrogenase / enoyl-CoA hydratase / 3-hydroxybutyryl-CoA epimerase / enoyl-CoA isomerase: fadB.
Nerol => cis-Citral. Nerol + NADP+ <=> cis-Citral + NADPH + H+ (R08083, EC 1.1.1.183). Catalysed by alcohol/geraniol dehydrogenase (NADP+): yjgB.
